Reactions with no subsystem in Saccharomyces cerevisiae S288C (part 57 of 122)
Subsystem of modelSCE_COL (edkerk/pcSecYeastSpecies), a genome-scale metabolic model of Saccharomyces cerevisiae S288C. It holds 21256 reactions and 874 genes.

reaction | equation | compartment | EC | gene rule | PMID
5PP-IP5 pyrophosphorylation to 5,6-PP2-IP4 | 2 H+ + phosphate + 5-diphospho-1D-myo-inositol pentakisphosphate -> H2O + 5,6-bis(diphospho)-1D-myo-inositol tetrakisphosphate | cytoplasm | - | VIP1 [YLR410W] | -
5PP-IP5 pyrophosphorylation to 5,6-PP2-IP4 | H2O + 5,6-bis(diphospho)-1D-myo-inositol tetrakisphosphate -> 2 H+ + phosphate + 5-diphospho-1D-myo-inositol pentakisphosphate | cytoplasm | - | VIP1 [YLR410W] | -
diphosphoinositol-1,3,4,6-tetrakisphosphate diphosphohydrolase | 3 H2O + 5,6-bis(diphospho)-1D-myo-inositol tetrakisphosphate -> 6 H+ + 3 phosphate + myo-inositol 1,3,4,5,6-pentakisphosphate | cytoplasm | - | DDP1 [YOR163W] | -
diphosphoinositol-1,3,4,6-tetrakisphosphate synthase | 5 H+ + 2 phosphate + ATP + myo-inositol 1,3,4,5,6-pentakisphosphate -> 2 H2O + ADP + 5,6-bis(diphospho)-1D-myo-inositol tetrakisphosphate | cytoplasm | - | KCS1 [YDR017C] | -
6PP-IP5 depyrophosphorylation to IP6 | 2 H+ + phosphate + myo-inositol hexakisphosphate -> H2O + 6-diphospho-1D-myo-inositol pentakisphosphate | cytoplasm | - | VIP1 [YLR410W] | -
6PP-IP5 depyrophosphorylation to IP6 | H2O + 6-diphospho-1D-myo-inositol pentakisphosphate -> 2 H+ + phosphate + myo-inositol hexakisphosphate | cytoplasm | - | VIP1 [YLR410W] | -
6PP-IP5 depyrophosphorylation to IP6 | 2 H+ + phosphate + myo-inositol hexakisphosphate -> H2O + 6-diphospho-1D-myo-inositol pentakisphosphate | cytoplasm | - | DDP1 [YOR163W] | -
6PP-IP5 depyrophosphorylation to IP6 | H2O + 6-diphospho-1D-myo-inositol pentakisphosphate -> 2 H+ + phosphate + myo-inositol hexakisphosphate | cytoplasm | - | DDP1 [YOR163W] | -
6PP-IP5 pyrophosphorylation to 5,6-PP2-IP4 | 2 H+ + ATP + 6-diphospho-1D-myo-inositol pentakisphosphate -> H2O + ADP + 5,6-bis(diphospho)-1D-myo-inositol tetrakisphosphate | cytoplasm | - | KCS1 [YDR017C] | -
cis-prenyltransferase step 01 | farnesyl diphosphate + isopentenyl diphosphate -> diphosphate + geranylgeranyl diphosphate | lipid particle | - | RER2 [YBR002C] | -
cis-prenyltransferase step 02 | geranylgeranyl diphosphate + isopentenyl diphosphate -> diphosphate + pentaprenyl diphosphate | lipid particle | - | RER2 [YBR002C] | -
cis-prenyltransferase step 03 | isopentenyl diphosphate + pentaprenyl diphosphate -> diphosphate + hexaprenyl diphosphate | lipid particle | - | RER2 [YBR002C] | -
cis-prenyltransferase step 04 | isopentenyl diphosphate + hexaprenyl diphosphate -> diphosphate + heptaprenyl diphosphate | lipid particle | - | RER2 [YBR002C] | -
cis-prenyltransferase step 05 | isopentenyl diphosphate + heptaprenyl diphosphate -> diphosphate + octaprenyl diphosphate | lipid particle | - | RER2 [YBR002C] | -
cis-prenyltransferase step 06 | isopentenyl diphosphate + octaprenyl diphosphate -> diphosphate + nonaprenyl diphosphate | lipid particle | - | RER2 [YBR002C] | -
cis-prenyltransferase step 07 | isopentenyl diphosphate + nonaprenyl diphosphate -> diphosphate + decaprenyl diphosphate | lipid particle | - | RER2 [YBR002C] | -
cis-prenyltransferase step 08 | isopentenyl diphosphate + decaprenyl diphosphate -> diphosphate + undecaprenyl diphosphate | lipid particle | - | RER2 [YBR002C] | -
cis-prenyltransferase step 09 | isopentenyl diphosphate + undecaprenyl diphosphate -> diphosphate + dodecaprenyl diphosphate | lipid particle | - | RER2 [YBR002C] | -
cis-prenyltransferase step 10 | isopentenyl diphosphate + dodecaprenyl diphosphate -> diphosphate + tridecaprenyl diphosphate | lipid particle | - | RER2 [YBR002C] | -
cis-prenyltransferase step 11 | isopentenyl diphosphate + tridecaprenyl diphosphate -> diphosphate + tetradecaprenyl diphosphate | lipid particle | - | RER2 [YBR002C] | -
cis-prenyltransferase step 12 | isopentenyl diphosphate + tetradecaprenyl diphosphate -> diphosphate + pentadecaprenyl diphosphate | lipid particle | - | RER2 [YBR002C] | -
cis-prenyltransferase step 13 | isopentenyl diphosphate + pentadecaprenyl diphosphate -> diphosphate + hexadecaprenyl diphosphate | lipid particle | - | RER2 [YBR002C] | -
cis-prenyltransferase step 14 | isopentenyl diphosphate + hexadecaprenyl diphosphate -> diphosphate + heptadecaprenyl diphosphate | lipid particle | - | RER2 [YBR002C] | -
cis-prenyltransferase step 14 | diphosphate + heptadecaprenyl diphosphate -> isopentenyl diphosphate + hexadecaprenyl diphosphate | lipid particle | - | RER2 [YBR002C] | -
cis-prenyltransferase step 14 | isopentenyl diphosphate + hexadecaprenyl diphosphate -> diphosphate + heptadecaprenyl diphosphate | lipid particle | - | SRT1 [YMR101C] | -
cis-prenyltransferase step 14 | diphosphate + heptadecaprenyl diphosphate -> isopentenyl diphosphate + hexadecaprenyl diphosphate | lipid particle | - | SRT1 [YMR101C] | -
cis-prenyltransferase step 01 | farnesyl diphosphate + isopentenyl diphosphate -> diphosphate + geranylgeranyl diphosphate | lipid particle | - | SRT1 [YMR101C] | -
cis-prenyltransferase step 02 | geranylgeranyl diphosphate + isopentenyl diphosphate -> diphosphate + pentaprenyl diphosphate | lipid particle | - | SRT1 [YMR101C] | -
cis-prenyltransferase step 03 | isopentenyl diphosphate + pentaprenyl diphosphate -> diphosphate + hexaprenyl diphosphate | lipid particle | - | SRT1 [YMR101C] | -
cis-prenyltransferase step 04 | isopentenyl diphosphate + hexaprenyl diphosphate -> diphosphate + heptaprenyl diphosphate | lipid particle | - | SRT1 [YMR101C] | -
cis-prenyltransferase step 05 | isopentenyl diphosphate + heptaprenyl diphosphate -> diphosphate + octaprenyl diphosphate | lipid particle | - | SRT1 [YMR101C] | -
cis-prenyltransferase step 06 | isopentenyl diphosphate + octaprenyl diphosphate -> diphosphate + nonaprenyl diphosphate | lipid particle | - | SRT1 [YMR101C] | -
cis-prenyltransferase step 07 | isopentenyl diphosphate + nonaprenyl diphosphate -> diphosphate + decaprenyl diphosphate | lipid particle | - | SRT1 [YMR101C] | -
cis-prenyltransferase step 08 | isopentenyl diphosphate + decaprenyl diphosphate -> diphosphate + undecaprenyl diphosphate | lipid particle | - | SRT1 [YMR101C] | -
cis-prenyltransferase step 09 | isopentenyl diphosphate + undecaprenyl diphosphate -> diphosphate + dodecaprenyl diphosphate | lipid particle | - | SRT1 [YMR101C] | -
cis-prenyltransferase step 10 | isopentenyl diphosphate + dodecaprenyl diphosphate -> diphosphate + tridecaprenyl diphosphate | lipid particle | - | SRT1 [YMR101C] | -
cis-prenyltransferase step 11 | isopentenyl diphosphate + tridecaprenyl diphosphate -> diphosphate + tetradecaprenyl diphosphate | lipid particle | - | SRT1 [YMR101C] | -
cis-prenyltransferase step 12 | isopentenyl diphosphate + tetradecaprenyl diphosphate -> diphosphate + pentadecaprenyl diphosphate | lipid particle | - | SRT1 [YMR101C] | -
cis-prenyltransferase step 13 | isopentenyl diphosphate + pentadecaprenyl diphosphate -> diphosphate + hexadecaprenyl diphosphate | lipid particle | - | SRT1 [YMR101C] | -
cis-prenyltransferase step 15 | isopentenyl diphosphate + heptadecaprenyl diphosphate -> diphosphate + octadecaprenyl diphosphate | lipid particle | - | RER2 [YBR002C] | -
cis-prenyltransferase step 15 | diphosphate + octadecaprenyl diphosphate -> isopentenyl diphosphate + heptadecaprenyl diphosphate | lipid particle | - | RER2 [YBR002C] | -
cis-prenyltransferase step 15 | isopentenyl diphosphate + heptadecaprenyl diphosphate -> diphosphate + octadecaprenyl diphosphate | lipid particle | - | SRT1 [YMR101C] | -
cis-prenyltransferase step 15 | diphosphate + octadecaprenyl diphosphate -> isopentenyl diphosphate + heptadecaprenyl diphosphate | lipid particle | - | SRT1 [YMR101C] | -
cis-prenyltransferase step 16 | isopentenyl diphosphate + octadecaprenyl diphosphate -> diphosphate + nonadecaprenyl diphosphate | lipid particle | - | RER2 [YBR002C] | -
cis-prenyltransferase step 17 | isopentenyl diphosphate + nonadecaprenyl diphosphate -> diphosphate + icosaprenyl diphosphate | lipid particle | - | RER2 [YBR002C] | -
cis-prenyltransferase step 18 | isopentenyl diphosphate + icosaprenyl diphosphate -> diphosphate + henicosaprenyl diphosphate | lipid particle | - | RER2 [YBR002C] | -
cis-prenyltransferase step 19 | isopentenyl diphosphate + henicosaprenyl diphosphate -> diphosphate + docosaprenyl diphosphate | lipid particle | - | RER2 [YBR002C] | -
cis-prenyltransferase step 19 | isopentenyl diphosphate + henicosaprenyl diphosphate -> diphosphate + docosaprenyl diphosphate | lipid particle | - | SRT1 [YMR101C] | -
cis-prenyltransferase step 18 | isopentenyl diphosphate + icosaprenyl diphosphate -> diphosphate + henicosaprenyl diphosphate | lipid particle | - | SRT1 [YMR101C] | -
cis-prenyltransferase step 17 | isopentenyl diphosphate + nonadecaprenyl diphosphate -> diphosphate + icosaprenyl diphosphate | lipid particle | - | SRT1 [YMR101C] | -
cis-prenyltransferase step 16 | isopentenyl diphosphate + octadecaprenyl diphosphate -> diphosphate + nonadecaprenyl diphosphate | lipid particle | - | SRT1 [YMR101C] | -
glycerol-3-phosphate dehydrogenase (fad) | FAD + glycerol 3-phosphate -> FADH2 + dihydroxyacetone phosphate | mitochondrion | - | GUT2 [YIL155C] | -
glycerol-3-phosphate dehydrogenase (NAD) | H+ + NADH + dihydroxyacetone phosphate -> NAD + glycerol 3-phosphate | mitochondrion | - | GPD2 [YOL059W] | -
hydrogen peroxide reductase (thioredoxin) | hydrogen peroxide + TRX1 -> 2 H2O + TRX1 disulphide | mitochondrion | - | PRX1 [YBL064C] and TRX3 [YCR083W] | -
thioredoxin reductase (NADPH) | H+ + NADPH + TRX1 disulphide -> NADP(+) + TRX1 | mitochondrion | - | TRX3 [YCR083W] and TRR2 [YHR106W] | -
thioredoxin reductase (NADPH) | H+ + NADPH + TRX1 disulphide -> NADP(+) + TRX1 | mitochondrion | - | TRX3 [YCR083W] and GLR1 [YPL091W] | -
isocitrate dehydrogenase (NADP+), peroxisomal | isocitrate + NADP(+) -> 2-oxoglutarate + CO2 + NADPH | peroxisome | - | IDP3 [YNL009W] | -
itaconate-CoA ligase (ADP-forming) | ATP + CoA + itaconate -> phosphate + ADP + itaconyl-CoA | mitochondrion | - | LSC2 [YGR244C] and LSC1 [YOR142W] | -
itaconate-CoA ligase (ADP-forming) | phosphate + ADP + itaconyl-CoA -> ATP + CoA + itaconate | mitochondrion | - | LSC2 [YGR244C] and LSC1 [YOR142W] | -
L-1-pyrroline-3-hydroxy-5-carboxylate dehydrogenase | 2 H2O + NAD + 1-pyrroline-3-hydroxy-5-carboxylic acid -> H+ + NADH + erythro-4-hydroxy-L-glutamic acid | mitochondrion | - | PUT2 [YHR037W] | -
L-1-pyrroline-3-hydroxy-5-carboxylate dehydrogenase | H+ + NADH + erythro-4-hydroxy-L-glutamic acid -> 2 H2O + NAD + 1-pyrroline-3-hydroxy-5-carboxylic acid | mitochondrion | - | PUT2 [YHR037W] | -
L-1-pyrroline-3-hydroxy-5-carboxylate spontaneous conversion to L-4-hydroxyglutamate semialdehyde | H+ + H2O + 1-pyrroline-3-hydroxy-5-carboxylic acid -> L-4-hydroxyglutamic semialdehyde | mitochondrion | - | - | -
L-4-hydroxyglutamate semialdehyde dehydrogenase | H2O + NAD + L-4-hydroxyglutamic semialdehyde -> 2 H+ + NADH + erythro-4-hydroxy-L-glutamic acid | mitochondrion | - | PUT2 [YHR037W] | -
L-4-hydroxyglutamate semialdehyde dehydrogenase | 2 H+ + NADH + erythro-4-hydroxy-L-glutamic acid -> H2O + NAD + L-4-hydroxyglutamic semialdehyde | mitochondrion | - | PUT2 [YHR037W] | -
leukotriene A4 hydrolase | H2O + leukotriene A4 -> (5S,6S)-di-HETE | cytoplasm | - | LAP2 [YNL045W] | -
leukotriene A4 hydrolase | (5S,6S)-di-HETE -> H2O + leukotriene A4 | cytoplasm | - | LAP2 [YNL045W] | -
leukotriene A4 hydrolase | H2O + leukotriene A4 -> Delta(6)-trans,Delta(8)-cis-leukotriene B4 | cytoplasm | - | LAP2 [YNL045W] | -
leukotriene A4 hydrolase | Delta(6)-trans,Delta(8)-cis-leukotriene B4 -> H2O + leukotriene A4 | cytoplasm | - | LAP2 [YNL045W] | -
leukotriene A4 hydrolase | H2O + leukotriene A4 -> leukotriene B4 | cytoplasm | - | LAP2 [YNL045W] | -
leukotriene A4 hydrolase | leukotriene B4 -> H2O + leukotriene A4 | cytoplasm | - | LAP2 [YNL045W] | -
leukotriene A4 hydrolase | H2O + leukotriene A4 -> (5S,6S)-di-HETE | nucleus | - | LAP2 [YNL045W] | -
leukotriene A4 hydrolase | (5S,6S)-di-HETE -> H2O + leukotriene A4 | nucleus | - | LAP2 [YNL045W] | -
leukotriene A4 hydrolase | H2O + leukotriene A4 -> Delta(6)-trans,Delta(8)-cis-leukotriene B4 | nucleus | - | LAP2 [YNL045W] | -
leukotriene A4 hydrolase | Delta(6)-trans,Delta(8)-cis-leukotriene B4 -> H2O + leukotriene A4 | nucleus | - | LAP2 [YNL045W] | -
leukotriene A4 hydrolase | H2O + leukotriene A4 -> leukotriene B4 | nucleus | - | LAP2 [YNL045W] | -
leukotriene A4 hydrolase | leukotriene B4 -> H2O + leukotriene A4 | nucleus | - | LAP2 [YNL045W] | -
NAD synthase | ATP + H2O + deamido-NAD(+) + L-glutamine -> AMP + diphosphate + H+ + NAD + L-glutamate | nucleus | - | QNS1 [YHR074W] | -
NAD synthase | AMP + diphosphate + H+ + NAD + L-glutamate -> ATP + H2O + deamido-NAD(+) + L-glutamine | nucleus | - | QNS1 [YHR074W] | -
guanosine phosphorylase | phosphate + guanosine -> alpha-D-ribose 1-phosphate(2-) + guanine | mitochondrion | - | PNP1 [YLR209C] | -
guanosine phosphorylase | alpha-D-ribose 1-phosphate(2-) + guanine -> phosphate + guanosine | mitochondrion | - | PNP1 [YLR209C] | -
elongase I (3-oxotetradecanoyl-CoA) | lauroyl-CoA + malonyl-CoA + H+ -> CoA + CO2 + 3-oxotetradecanoyl-CoA | endoplasmic reticulum membrane | - | ELO1 [YJL196C] | -
B-ketoacyl-CoA reductase ((S)-3-hydroxytetradecanoyl-CoA) | H+ + 3-oxotetradecanoyl-CoA + NADPH -> NADP(+) + (S)-3-hydroxytetradecanoyl-CoA | endoplasmic reticulum membrane | - | IFA38 [YBR159W] | -
B-hydroxyacyl-CoA dehydratase (trans-tetradec-2-enoyl-CoA) | (S)-3-hydroxytetradecanoyl-CoA -> H2O + trans-tetradec-2-enoyl-CoA | endoplasmic reticulum membrane | - | PHS1 [YJL097W] | -
B-hydroxyacyl-CoA dehydratase (trans-tetradec-2-enoyl-CoA) | H2O + trans-tetradec-2-enoyl-CoA -> (S)-3-hydroxytetradecanoyl-CoA | endoplasmic reticulum membrane | - | PHS1 [YJL097W] | -
trans-2-enoyl-CoA reductase (n-C14:0CoA) | H+ + NADPH + trans-tetradec-2-enoyl-CoA -> myristoyl-CoA + NADP(+) | endoplasmic reticulum membrane | - | TSC13 [YDL015C] | -
elongase I (3-oxopalmitoyl-CoA) | malonyl-CoA + H+ + myristoyl-CoA -> CoA + CO2 + 3-oxopalmitoyl-CoA | endoplasmic reticulum membrane | - | ELO1 [YJL196C] | -
B-ketoacyl-CoA reductase ((S)-3-hydroxypalmitoyl-CoA) | H+ + 3-oxopalmitoyl-CoA + NADPH -> NADP(+) + (S)-3-hydroxypalmitoyl-CoA | endoplasmic reticulum membrane | - | IFA38 [YBR159W] | -
B-hydroxyacyl-CoA dehydratase (trans-hexadec-2-enoyl-CoA) | (S)-3-hydroxypalmitoyl-CoA -> H2O + trans-hexadec-2-enoyl-CoA | endoplasmic reticulum membrane | - | PHS1 [YJL097W] | -
B-hydroxyacyl-CoA dehydratase (trans-hexadec-2-enoyl-CoA) | H2O + trans-hexadec-2-enoyl-CoA -> (S)-3-hydroxypalmitoyl-CoA | endoplasmic reticulum membrane | - | PHS1 [YJL097W] | -
trans-2-enoyl-CoA reductase (n-C16:0CoA) | H+ + NADPH + trans-hexadec-2-enoyl-CoA -> palmitoyl-CoA + NADP(+) | endoplasmic reticulum membrane | - | TSC13 [YDL015C] | -
fatty-acid--CoA ligase (tetradecanoate), ER membrane | myristoyl-CoA + AMP + diphosphate -> CoA + ATP + myristate | endoplasmic reticulum membrane | - | FAA4 [YMR246W] | -
fatty-acid--CoA ligase (tetradecanoate), ER membrane | CoA + ATP + myristate -> myristoyl-CoA + AMP + diphosphate | endoplasmic reticulum membrane | - | FAA4 [YMR246W] | -
fatty-acid--CoA ligase (tetradecanoate), ER membrane | myristoyl-CoA + AMP + diphosphate -> CoA + ATP + myristate | endoplasmic reticulum membrane | - | FAA1 [YOR317W] | -
fatty-acid--CoA ligase (tetradecanoate), ER membrane | CoA + ATP + myristate -> myristoyl-CoA + AMP + diphosphate | endoplasmic reticulum membrane | - | FAA1 [YOR317W] | -
fatty-acid--CoA ligase (dodecanoate), ER membrane | CoA + ATP + laurate -> lauroyl-CoA + AMP + diphosphate | endoplasmic reticulum membrane | - | FAA1 [YOR317W] | -
fatty-acid--CoA ligase (dodecanoate), ER membrane | lauroyl-CoA + AMP + diphosphate -> CoA + ATP + laurate | endoplasmic reticulum membrane | - | FAA1 [YOR317W] | -
fatty-acid--CoA ligase (dodecanoate), lipid particle | CoA + ATP + laurate -> diphosphate + AMP + lauroyl-CoA | lipid particle | - | FAA1 [YOR317W] | -
fatty-acid--CoA ligase (dodecanoate), lipid particle | diphosphate + AMP + lauroyl-CoA -> CoA + ATP + laurate | lipid particle | - | FAA1 [YOR317W] | -
fatty-acid--CoA ligase (tetradecanoate), lipid particle | CoA + ATP + myristate -> diphosphate + AMP + myristoyl-CoA | lipid particle | - | FAA4 [YMR246W] | -
fatty-acid--CoA ligase (tetradecanoate), lipid particle | diphosphate + AMP + myristoyl-CoA -> CoA + ATP + myristate | lipid particle | - | FAA4 [YMR246W] | -
fatty-acid--CoA ligase (tetradecanoate), lipid particle | CoA + ATP + myristate -> diphosphate + AMP + myristoyl-CoA | lipid particle | - | FAA1 [YOR317W] | -
fatty-acid--CoA ligase (tetradecanoate), lipid particle | diphosphate + AMP + myristoyl-CoA -> CoA + ATP + myristate | lipid particle | - | FAA1 [YOR317W] | -
fatty-acid--CoA ligase (hexadecenoate), peroxisome | CoA + ATP + palmitoleate -> AMP + diphosphate + palmitoleoyl-CoA(4-) | peroxisome | - | FAA2 [YER015W] | -
fatty-acid--CoA ligase (hexadecenoate), peroxisome | AMP + diphosphate + palmitoleoyl-CoA(4-) -> CoA + ATP + palmitoleate | peroxisome | - | FAA2 [YER015W] | -
peroxisomal acyl-CoA thioesterase (16:1) | H2O + palmitoleoyl-CoA(4-) -> H+ + CoA + palmitoleate | peroxisome | - | TES1 [YJR019C] | -
acyl-CoA oxidase (palmitoleoyl-CoA) | oxygen + palmitoleoyl-CoA(4-) -> hydrogen peroxide + trans-2,cis-9-hexadecadienoyl-CoA | peroxisome | - | POX1 [YGL205W] | -
2-enoyl-CoA hydratase (3-hydroxy-cis-hexadec-9-enoyl-CoA) | H2O + trans-2,cis-9-hexadecadienoyl-CoA -> (R)-3-hydroxy-cis-hexadec-9-enoyl-CoA | peroxisome | - | FOX2 [YKR009C] | -
3-hydroxyacyl-CoA dehydrogenase (3-oxo-cis-hexadec-9-enoyl-CoA) | NAD + (R)-3-hydroxy-cis-hexadec-9-enoyl-CoA -> H+ + NADH + 3-oxo-cis-hexadec-9-enoyl-CoA | peroxisome | - | FOX2 [YKR009C] | -
acetyl-CoA C-acyltransferase (cis-tetradec-7-enoyl-CoA) | CoA + 3-oxo-cis-hexadec-9-enoyl-CoA -> acetyl-CoA + cis-tetradec-7-enoyl-CoA | peroxisome | - | POT1 [YIL160C] | -
acyl-CoA oxidase (cis-tetradec-7-enoyl-CoA) | oxygen + cis-tetradec-7-enoyl-CoA -> hydrogen peroxide + trans-2,cis-7-tetradecadienoyl-CoA | peroxisome | - | POX1 [YGL205W] | -
2-enoyl-CoA hydratase (3-hydroxy-cis-tetradec-7-enoyl-CoA) | H2O + trans-2,cis-7-tetradecadienoyl-CoA -> (R)-3-hydroxy-cis-tetradec-7-enoyl-CoA | peroxisome | - | FOX2 [YKR009C] | -
3-hydroxyacyl-CoA dehydrogenase (3-oxo-cis-tetradec-7-enoyl-CoA) | NAD + (R)-3-hydroxy-cis-tetradec-7-enoyl-CoA -> H+ + NADH + 3-oxo-cis-tetradec-7-enoyl-CoA | peroxisome | - | FOX2 [YKR009C] | -
acetyl-CoA C-acyltransferase (cis-dodec-5-enoyl-CoA) | CoA + 3-oxo-cis-tetradec-7-enoyl-CoA -> acetyl-CoA + cis-dodec-5-enoyl-CoA | peroxisome | - | POT1 [YIL160C] | -
acyl-CoA oxidase (cis-dodec-5-enoyl-CoA) | oxygen + cis-dodec-5-enoyl-CoA -> hydrogen peroxide + trans-2,cis-5-dodecadienoyl-CoA | peroxisome | - | POX1 [YGL205W] | -
2-enoyl-CoA hydratase (3-hydroxy-cis-dodec-5-enoyl-CoA) | H2O + trans-2,cis-5-dodecadienoyl-CoA -> (R)-3-hydroxy-cis-dodec-5-enoyl-CoA | peroxisome | - | FOX2 [YKR009C] | -
3-hydroxyacyl-CoA dehydrogenase (3-oxo-cis-dodec-5-enoyl-CoA) | NAD + (R)-3-hydroxy-cis-dodec-5-enoyl-CoA -> H+ + NADH + 3-oxo-cis-dodec-5-enoyl-CoA | peroxisome | - | FOX2 [YKR009C] | -
acetyl-CoA C-acyltransferase (cis-dec-3-enoyl-CoA) | CoA + 3-oxo-cis-dodec-5-enoyl-CoA -> acetyl-CoA + cis-dec-3-enoyl-CoA | peroxisome | - | POT1 [YIL160C] | -
delta3,delta2-enoyl-CoA isomerase (cis-dec-3-enoyl-CoA) | cis-dec-3-enoyl-CoA -> trans-dec-2-enoyl-CoA | peroxisome | - | ECI1 [YLR284C] | -
delta3,delta2-enoyl-CoA isomerase (trans-2,cis-5-dodecadienoyl-CoA) | trans-2,cis-5-dodecadienoyl-CoA -> trans-3,cis-5-dodecadienoyl-CoA | peroxisome | - | ECI1 [YLR284C] | -
delta(3,5)-delta(2,4)-dienoyl-CoA isomerase (trans-3,cis-5-dodecadienoyl-CoA) | trans-3,cis-5-dodecadienoyl-CoA -> trans-2,trans-4-dodecadienoyl-CoA | peroxisome | - | DCI1 [YOR180C] | -
2,4-dienoyl-CoA reductase (trans-2,trans-4-dodecadienoyl-CoA) | H+ + NADPH + trans-2,trans-4-dodecadienoyl-CoA -> NADP(+) + trans-dodec-3-enoyl-CoA | peroxisome | - | SPS19 [YNL202W] | -
delta3,delta2-enoyl-CoA isomerase (trans-dodec-3-enoyl-CoA) | trans-dodec-3-enoyl-CoA -> trans-dodec-2-enoyl-CoA | peroxisome | - | ECI1 [YLR284C] | -
fatty-acid--CoA ligase (octadecenoate), peroxisome | CoA + ATP + oleate -> AMP + diphosphate + oleoyl-CoA | peroxisome | - | FAA2 [YER015W] | -
fatty-acid--CoA ligase (octadecenoate), peroxisome | AMP + diphosphate + oleoyl-CoA -> CoA + ATP + oleate | peroxisome | - | FAA2 [YER015W] | -
peroxisomal acyl-CoA thioesterase (18:1) | H2O + oleoyl-CoA -> H+ + CoA + oleate | peroxisome | - | TES1 [YJR019C] | -
acyl-CoA oxidase (oleoyl-CoA) | oxygen + oleoyl-CoA -> hydrogen peroxide + trans-2,cis-9-octadecadienoyl-CoA | peroxisome | - | POX1 [YGL205W] | -
2-enoyl-CoA hydratase (3-hydroxy-cis-octadec-9-enoyl-CoA) | H2O + trans-2,cis-9-octadecadienoyl-CoA -> (R)-3-hydroxy-cis-octadec-9-enoyl-CoA | peroxisome | - | FOX2 [YKR009C] | -
3-hydroxyacyl-CoA dehydrogenase (3-oxo-cis-octadec-9-enoyl-CoA) | NAD + (R)-3-hydroxy-cis-octadec-9-enoyl-CoA -> H+ + NADH + 3-oxo-cis-octadec-9-enoyl-CoA | peroxisome | - | FOX2 [YKR009C] | -
acetyl-CoA C-acyltransferase (cis-hexadec-7-enoyl-CoA) | CoA + 3-oxo-cis-octadec-9-enoyl-CoA -> acetyl-CoA + cis-hexadec-7-enoyl-CoA | peroxisome | - | POT1 [YIL160C] | -
acyl-CoA oxidase (cis-hexadec-7-enoyl-CoA) | oxygen + cis-hexadec-7-enoyl-CoA -> hydrogen peroxide + trans-2,cis-7-hexadecadienoyl-CoA | peroxisome | - | POX1 [YGL205W] | -
2-enoyl-CoA hydratase (3-hydroxy-cis-hexadec-7-enoyl-CoA) | H2O + trans-2,cis-7-hexadecadienoyl-CoA -> (R)-3-hydroxy-cis-hexadec-7-enoyl-CoA | peroxisome | - | FOX2 [YKR009C] | -
3-hydroxyacyl-CoA dehydrogenase (3-oxo-cis-hexadec-7-enoyl-CoA) | NAD + (R)-3-hydroxy-cis-hexadec-7-enoyl-CoA -> H+ + NADH + 3-oxo-cis-hexadec-7-enoyl-CoA | peroxisome | - | FOX2 [YKR009C] | -
acetyl-CoA C-acyltransferase (cis-tetradec-5-enoyl-CoA) | CoA + 3-oxo-cis-hexadec-7-enoyl-CoA -> acetyl-CoA + cis-tetradec-5-enoyl-CoA | peroxisome | - | POT1 [YIL160C] | -
acyl-CoA oxidase (cis-tetradec-5-enoyl-CoA) | oxygen + cis-tetradec-5-enoyl-CoA -> hydrogen peroxide + trans-2,cis-5-tetradecadienoyl-CoA | peroxisome | - | POX1 [YGL205W] | -
2-enoyl-CoA hydratase (3-hydroxy-cis-tetradec-5-enoyl-CoA) | H2O + trans-2,cis-5-tetradecadienoyl-CoA -> (R)-3-hydroxy-cis-tetradec-5-enoyl-CoA | peroxisome | - | FOX2 [YKR009C] | -
3-hydroxyacyl-CoA dehydrogenase (3-oxo-cis-tetradec-5-enoyl-CoA) | NAD + (R)-3-hydroxy-cis-tetradec-5-enoyl-CoA -> H+ + NADH + 3-oxo-cis-tetradec-5-enoyl-CoA | peroxisome | - | FOX2 [YKR009C] | -
acetyl-CoA C-acyltransferase (cis-dodec-3-enoyl-CoA) | CoA + 3-oxo-cis-tetradec-5-enoyl-CoA -> acetyl-CoA + cis-dodec-3-enoyl-CoA | peroxisome | - | POT1 [YIL160C] | -
delta3,delta2-enoyl-CoA isomerase (cis-dodec-3-enoyl-CoA) | cis-dodec-3-enoyl-CoA -> trans-dodec-2-enoyl-CoA | peroxisome | - | ECI1 [YLR284C] | -
delta3,delta2-enoyl-CoA isomerase (trans-2,cis-5-tetradecadienoyl-CoA) | trans-2,cis-5-tetradecadienoyl-CoA -> trans-3,cis-5-tetradecadienoyl-CoA | peroxisome | - | ECI1 [YLR284C] | -
delta(3,5)-delta(2,4)-dienoyl-CoA isomerase (trans-3,cis-5-tetradecadienoyl-CoA) | trans-3,cis-5-tetradecadienoyl-CoA -> trans-2,trans-4-tetradecadienoyl-CoA | peroxisome | - | DCI1 [YOR180C] | -
2,4-dienoyl-CoA reductase (trans-2,trans-4-tetradecadienoyl-CoA) | H+ + NADPH + trans-2,trans-4-tetradecadienoyl-CoA -> NADP(+) + trans-tetradec-3-enoyl-CoA | peroxisome | - | SPS19 [YNL202W] | -
delta3,delta2-enoyl-CoA isomerase (trans-tetradec-3-enoyl-CoA) | trans-tetradec-3-enoyl-CoA -> trans-tetradec-2-enoyl-CoA | peroxisome | - | ECI1 [YLR284C] | -
fatty-acid--CoA ligase (arachidate), cell envelope | ATP + CoA + arachidate -> AMP + diphosphate + icosanoyl-CoA | cell envelope | - | FAA3 [YIL009W] | -
fatty-acid--CoA ligase (arachidate), cell envelope | AMP + diphosphate + icosanoyl-CoA -> ATP + CoA + arachidate | cell envelope | - | FAA3 [YIL009W] | -
fatty-acid--CoA ligase (behenate), cell envelope | ATP + CoA + behenate -> AMP + diphosphate + docosanoyl-CoA | cell envelope | - | FAA3 [YIL009W] | -
fatty-acid--CoA ligase (behenate), cell envelope | AMP + diphosphate + docosanoyl-CoA -> ATP + CoA + behenate | cell envelope | - | FAA3 [YIL009W] | -
fatty-acid--CoA ligase (lignoceric acid), cell envelope | ATP + CoA + lignoceric acid -> AMP + diphosphate + tetracosanoyl-CoA | cell envelope | - | FAA3 [YIL009W] | -
fatty-acid--CoA ligase (lignoceric acid), cell envelope | AMP + diphosphate + tetracosanoyl-CoA -> ATP + CoA + lignoceric acid | cell envelope | - | FAA3 [YIL009W] | -
fatty-acid--CoA ligase (cerotic acid), cell envelope | ATP + CoA + cerotic acid -> AMP + diphosphate + hexacosanoyl-CoA | cell envelope | - | FAA3 [YIL009W] | -
fatty-acid--CoA ligase (cerotic acid), cell envelope | AMP + diphosphate + hexacosanoyl-CoA -> ATP + CoA + cerotic acid | cell envelope | - | FAA3 [YIL009W] | -
fatty-acid--CoA ligase (behenate), lipid particle | CoA + ATP + behenate -> diphosphate + AMP + docosanoyl-CoA | lipid particle | - | FAT1 [YBR041W] | -
fatty-acid--CoA ligase (behenate), lipid particle | diphosphate + AMP + docosanoyl-CoA -> CoA + ATP + behenate | lipid particle | - | FAT1 [YBR041W] | -
fatty-acid--CoA ligase (lignoceric acid), lipid particle | CoA + ATP + lignoceric acid -> diphosphate + AMP + tetracosanoyl-CoA | lipid particle | - | FAT1 [YBR041W] | -
fatty-acid--CoA ligase (lignoceric acid), lipid particle | diphosphate + AMP + tetracosanoyl-CoA -> CoA + ATP + lignoceric acid | lipid particle | - | FAT1 [YBR041W] | -
PA phosphatase (1-16:0, 2-16:1), vacuolar membrane | phosphatidate (1-16:0, 2-16:1) + H2O -> phosphate + diglyceride (1-16:0, 2-16:1) | vacuolar membrane | - | DPP1 [YDR284C] | -
PA phosphatase (1-16:0, 2-18:1), vacuolar membrane | H2O + phosphatidate (1-16:0, 2-18:1) -> phosphate + diglyceride (1-16:0, 2-18:1) | vacuolar membrane | - | DPP1 [YDR284C] | -
PA phosphatase (1-16:1, 2-16:1), vacuolar membrane | H2O + phosphatidate (1-16:1, 2-16:1) -> phosphate + diglyceride (1-16:1, 2-16:1) | vacuolar membrane | - | DPP1 [YDR284C] | -
PA phosphatase (1-16:1, 2-18:1), vacuolar membrane | H2O + phosphatidate (1-16:1, 2-18:1) -> phosphate + diglyceride (1-16:1, 2-18:1) | vacuolar membrane | - | DPP1 [YDR284C] | -
PA phosphatase (1-18:0, 2-16:1), vacuolar membrane | H2O + phosphatidate (1-18:0, 2-16:1) -> phosphate + diglyceride (1-18:0, 2-16:1) | vacuolar membrane | - | DPP1 [YDR284C] | -
PA phosphatase (1-18:0, 2-18:1), vacuolar membrane | H2O + phosphatidate (1-18:0, 2-18:1) -> phosphate + diglyceride (1-18:0, 2-18:1) | vacuolar membrane | - | DPP1 [YDR284C] | -
PA phosphatase (1-18:1, 2-16:1), vacuolar membrane | H2O + phosphatidate (1-18:1, 2-16:1) -> phosphate + diglyceride (1-18:1, 2-16:1) | vacuolar membrane | - | DPP1 [YDR284C] | -
PA phosphatase (1-18:1, 2-18:1), vacuolar membrane | H2O + phosphatidate (1-18:1, 2-18:1) -> phosphate + diglyceride (1-18:1, 2-18:1) | vacuolar membrane | - | DPP1 [YDR284C] | -
PA phosphatase (1-16:0, 2-16:1), Golgi membrane | phosphatidate (1-16:0, 2-16:1) + H2O -> phosphate + diglyceride (1-16:0, 2-16:1) | Golgi membrane | - | LPP1 [YDR503C] | -
PA phosphatase (1-16:0, 2-18:1), Golgi membrane | H2O + phosphatidate (1-16:0, 2-18:1) -> phosphate + diglyceride (1-16:0, 2-18:1) | Golgi membrane | - | LPP1 [YDR503C] | -
PA phosphatase (1-16:1, 2-16:1), Golgi membrane | H2O + phosphatidate (1-16:1, 2-16:1) -> phosphate + diglyceride (1-16:1, 2-16:1) | Golgi membrane | - | LPP1 [YDR503C] | -
PA phosphatase (1-16:1, 2-18:1), Golgi membrane | H2O + phosphatidate (1-16:1, 2-18:1) -> phosphate + diglyceride (1-16:1, 2-18:1) | Golgi membrane | - | LPP1 [YDR503C] | -
PA phosphatase (1-18:0, 2-16:1), Golgi membrane | H2O + phosphatidate (1-18:0, 2-16:1) -> phosphate + diglyceride (1-18:0, 2-16:1) | Golgi membrane | - | LPP1 [YDR503C] | -
PA phosphatase (1-18:0, 2-18:1), Golgi membrane | H2O + phosphatidate (1-18:0, 2-18:1) -> phosphate + diglyceride (1-18:0, 2-18:1) | Golgi membrane | - | LPP1 [YDR503C] | -
PA phosphatase (1-18:1, 2-16:1), Golgi membrane | H2O + phosphatidate (1-18:1, 2-16:1) -> phosphate + diglyceride (1-18:1, 2-16:1) | Golgi membrane | - | LPP1 [YDR503C] | -
PA phosphatase (1-18:1, 2-18:1), Golgi membrane | H2O + phosphatidate (1-18:1, 2-18:1) -> phosphate + diglyceride (1-18:1, 2-18:1) | Golgi membrane | - | LPP1 [YDR503C] | -
CDP-diacylglycerol synthase (1-16:0, 2-16:1), mitochondrial membrane | phosphatidate (1-16:0, 2-16:1) + CTP + H+ -> diphosphate + CDP-diacylglycerol (1-16:0, 2-16:1) | mitochondrial membrane | - | CDS1 [YBR029C] | -
CDP-diacylglycerol synthase (1-16:0, 2-16:1), mitochondrial membrane | diphosphate + CDP-diacylglycerol (1-16:0, 2-16:1) -> phosphatidate (1-16:0, 2-16:1) + CTP + H+ | mitochondrial membrane | - | CDS1 [YBR029C] | -
CDP-diacylglycerol synthase (1-16:1, 2-16:1), mitochondrial membrane | CTP + H+ + phosphatidate (1-16:1, 2-16:1) -> diphosphate + CDP-diacylglycerol (1-16:1, 2-16:1) | mitochondrial membrane | - | CDS1 [YBR029C] | -
CDP-diacylglycerol synthase (1-16:1, 2-16:1), mitochondrial membrane | diphosphate + CDP-diacylglycerol (1-16:1, 2-16:1) -> CTP + H+ + phosphatidate (1-16:1, 2-16:1) | mitochondrial membrane | - | CDS1 [YBR029C] | -
CDP-diacylglycerol synthase (1-18:0, 2-16:1), mitochondrial membrane | CTP + H+ + phosphatidate (1-18:0, 2-16:1) -> diphosphate + CDP-diacylglycerol (1-18:0, 2-16:1) | mitochondrial membrane | - | CDS1 [YBR029C] | -
CDP-diacylglycerol synthase (1-18:0, 2-16:1), mitochondrial membrane | diphosphate + CDP-diacylglycerol (1-18:0, 2-16:1) -> CTP + H+ + phosphatidate (1-18:0, 2-16:1) | mitochondrial membrane | - | CDS1 [YBR029C] | -
CDP-diacylglycerol synthase (1-18:1, 2-16:1), mitochondrial membrane | CTP + H+ + phosphatidate (1-18:1, 2-16:1) -> diphosphate + CDP-diacylglycerol (1-18:1, 2-16:1) | mitochondrial membrane | - | CDS1 [YBR029C] | -
CDP-diacylglycerol synthase (1-18:1, 2-16:1), mitochondrial membrane | diphosphate + CDP-diacylglycerol (1-18:1, 2-16:1) -> CTP + H+ + phosphatidate (1-18:1, 2-16:1) | mitochondrial membrane | - | CDS1 [YBR029C] | -
CDP-diacylglycerol synthase (1-16:0, 2-18:1), mitochondrial membrane | CTP + H+ + phosphatidate (1-16:0, 2-18:1) -> diphosphate + CDP-diacylglycerol (1-16:0, 2-18:1) | mitochondrial membrane | - | CDS1 [YBR029C] | -
CDP-diacylglycerol synthase (1-16:0, 2-18:1), mitochondrial membrane | diphosphate + CDP-diacylglycerol (1-16:0, 2-18:1) -> CTP + H+ + phosphatidate (1-16:0, 2-18:1) | mitochondrial membrane | - | CDS1 [YBR029C] | -
CDP-diacylglycerol synthase (1-16:1, 2-18:1), mitochondrial membrane | CTP + H+ + phosphatidate (1-16:1, 2-18:1) -> diphosphate + CDP-diacylglycerol (1-16:1, 2-18:1) | mitochondrial membrane | - | CDS1 [YBR029C] | -
CDP-diacylglycerol synthase (1-16:1, 2-18:1), mitochondrial membrane | diphosphate + CDP-diacylglycerol (1-16:1, 2-18:1) -> CTP + H+ + phosphatidate (1-16:1, 2-18:1) | mitochondrial membrane | - | CDS1 [YBR029C] | -
phosphatidylglycerolphosphate synthase (1-16:1, 2-18:1), mitochondrial membrane | CDP-diacylglycerol (1-16:1, 2-18:1) + glycerol 3-phosphate -> H+ + CMP + 3-(3-sn-phosphatidyl)-sn-glycerol 1-phosphate (1-16:1, 2-18:1) | mitochondrial membrane | - | PGS1 [YCL004W] | -
PGP phosphatase (1-16:1, 2-18:1), mitochondrial membrane | 3-(3-sn-phosphatidyl)-sn-glycerol 1-phosphate (1-16:1, 2-18:1) + H2O -> phosphate + phosphatidylglycerol (1-16:1, 2-18:1) | mitochondrial membrane | - | GEP4 [YHR100C] | -
CL synthase (1-16:0, 2-16:1, 3-16:1, 4-18:1), mitochondrial membrane | CDP-diacylglycerol (1-16:0, 2-16:1) + phosphatidylglycerol (1-16:1, 2-18:1) -> H+ + CMP + cardiolipin (1-16:0, 2-16:1, 3-16:1, 4-18:1) | mitochondrial membrane | - | CRD1 [YDL142C] | -
CL (1-16:0, 2-16:1, 3-16:1, 4-18:1) phospholipase (1-position), mitochondrial membrane | H2O + cardiolipin (1-16:0, 2-16:1, 3-16:1, 4-18:1) -> H+ + palmitate + monolysocardiolipin (2-16:1, 3-16:1, 4-18:1) | mitochondrial membrane | - | CLD1 [YGR110W] | -
MLCL (2-16:1, 3-16:1, 4-18:1):PC (1-16:0, 2-16:1) acyltransferase, mitochondrial membrane | monolysocardiolipin (2-16:1, 3-16:1, 4-18:1) + phosphatidylcholine (1-16:0, 2-16:1) -> cardiolipin (1-16:1, 2-16:1, 3-16:1, 4-18:1) + 1-acylglycerophosphocholine (16:0) | mitochondrial membrane | - | TAZ1 [YPR140W] | -
MLCL (2-16:1, 3-16:1, 4-18:1):PC (1-16:0, 2-16:1) acyltransferase, mitochondrial membrane | cardiolipin (1-16:1, 2-16:1, 3-16:1, 4-18:1) + 1-acylglycerophosphocholine (16:0) -> monolysocardiolipin (2-16:1, 3-16:1, 4-18:1) + phosphatidylcholine (1-16:0, 2-16:1) | mitochondrial membrane | - | TAZ1 [YPR140W] | -
MLCL (2-16:1, 3-16:1, 4-18:1):PC (1-16:1, 2-16:1) acyltransferase, mitochondrial membrane | monolysocardiolipin (2-16:1, 3-16:1, 4-18:1) + phosphatidylcholine (1-16:1, 2-16:1) -> cardiolipin (1-16:1, 2-16:1, 3-16:1, 4-18:1) + 1-acylglycerophosphocholine (16:1) | mitochondrial membrane | - | TAZ1 [YPR140W] | -
MLCL (2-16:1, 3-16:1, 4-18:1):PC (1-16:1, 2-16:1) acyltransferase, mitochondrial membrane | cardiolipin (1-16:1, 2-16:1, 3-16:1, 4-18:1) + 1-acylglycerophosphocholine (16:1) -> monolysocardiolipin (2-16:1, 3-16:1, 4-18:1) + phosphatidylcholine (1-16:1, 2-16:1) | mitochondrial membrane | - | TAZ1 [YPR140W] | -
MLCL (2-16:1, 3-16:1, 4-18:1):PC (1-18:0, 2-16:1) acyltransferase, mitochondrial membrane | monolysocardiolipin (2-16:1, 3-16:1, 4-18:1) + phosphatidylcholine (1-18:0, 2-16:1) -> cardiolipin (1-16:1, 2-16:1, 3-16:1, 4-18:1) + 1-acylglycerophosphocholine (18:0) | mitochondrial membrane | - | TAZ1 [YPR140W] | -
MLCL (2-16:1, 3-16:1, 4-18:1):PC (1-18:0, 2-16:1) acyltransferase, mitochondrial membrane | cardiolipin (1-16:1, 2-16:1, 3-16:1, 4-18:1) + 1-acylglycerophosphocholine (18:0) -> monolysocardiolipin (2-16:1, 3-16:1, 4-18:1) + phosphatidylcholine (1-18:0, 2-16:1) | mitochondrial membrane | - | TAZ1 [YPR140W] | -
MLCL (2-16:1, 3-16:1, 4-18:1):PC (1-18:1, 2-16:1) acyltransferase, mitochondrial membrane | monolysocardiolipin (2-16:1, 3-16:1, 4-18:1) + phosphatidylcholine (1-18:1, 2-16:1) -> cardiolipin (1-16:1, 2-16:1, 3-16:1, 4-18:1) + 1-acylglycerophosphocholine (18:1) | mitochondrial membrane | - | TAZ1 [YPR140W] | -
MLCL (2-16:1, 3-16:1, 4-18:1):PC (1-18:1, 2-16:1) acyltransferase, mitochondrial membrane | cardiolipin (1-16:1, 2-16:1, 3-16:1, 4-18:1) + 1-acylglycerophosphocholine (18:1) -> monolysocardiolipin (2-16:1, 3-16:1, 4-18:1) + phosphatidylcholine (1-18:1, 2-16:1) | mitochondrial membrane | - | TAZ1 [YPR140W] | -
MLCL (2-16:1, 3-16:1, 4-18:1):PC (1-16:0, 2-18:1) acyltransferase, mitochondrial membrane | monolysocardiolipin (2-16:1, 3-16:1, 4-18:1) + phosphatidylcholine (1-16:0, 2-18:1) -> cardiolipin (1-18:1, 2-16:1, 3-16:1, 4-18:1) + 1-acylglycerophosphocholine (16:0) | mitochondrial membrane | - | TAZ1 [YPR140W] | -
MLCL (2-16:1, 3-16:1, 4-18:1):PC (1-16:0, 2-18:1) acyltransferase, mitochondrial membrane | cardiolipin (1-18:1, 2-16:1, 3-16:1, 4-18:1) + 1-acylglycerophosphocholine (16:0) -> monolysocardiolipin (2-16:1, 3-16:1, 4-18:1) + phosphatidylcholine (1-16:0, 2-18:1) | mitochondrial membrane | - | TAZ1 [YPR140W] | -
MLCL (2-16:1, 3-16:1, 4-18:1):PC (1-16:1, 2-18:1) acyltransferase, mitochondrial membrane | monolysocardiolipin (2-16:1, 3-16:1, 4-18:1) + phosphatidylcholine (1-16:1, 2-18:1) -> cardiolipin (1-18:1, 2-16:1, 3-16:1, 4-18:1) + 1-acylglycerophosphocholine (16:1) | mitochondrial membrane | - | TAZ1 [YPR140W] | -
MLCL (2-16:1, 3-16:1, 4-18:1):PC (1-16:1, 2-18:1) acyltransferase, mitochondrial membrane | cardiolipin (1-18:1, 2-16:1, 3-16:1, 4-18:1) + 1-acylglycerophosphocholine (16:1) -> monolysocardiolipin (2-16:1, 3-16:1, 4-18:1) + phosphatidylcholine (1-16:1, 2-18:1) | mitochondrial membrane | - | TAZ1 [YPR140W] | -
MLCL (2-16:1, 3-16:1, 4-18:1):PC (1-18:0, 2-18:1) acyltransferase, mitochondrial membrane | monolysocardiolipin (2-16:1, 3-16:1, 4-18:1) + phosphatidylcholine (1-18:0, 2-18:1) -> cardiolipin (1-18:1, 2-16:1, 3-16:1, 4-18:1) + 1-acylglycerophosphocholine (18:0) | mitochondrial membrane | - | TAZ1 [YPR140W] | -
MLCL (2-16:1, 3-16:1, 4-18:1):PC (1-18:0, 2-18:1) acyltransferase, mitochondrial membrane | cardiolipin (1-18:1, 2-16:1, 3-16:1, 4-18:1) + 1-acylglycerophosphocholine (18:0) -> monolysocardiolipin (2-16:1, 3-16:1, 4-18:1) + phosphatidylcholine (1-18:0, 2-18:1) | mitochondrial membrane | - | TAZ1 [YPR140W] | -
MLCL (2-16:1, 3-16:1, 4-18:1):PC (1-18:1, 2-18:1) acyltransferase, mitochondrial membrane | monolysocardiolipin (2-16:1, 3-16:1, 4-18:1) + phosphatidylcholine (1-18:1, 2-18:1) -> cardiolipin (1-18:1, 2-16:1, 3-16:1, 4-18:1) + 1-acylglycerophosphocholine (18:1) | mitochondrial membrane | - | TAZ1 [YPR140W] | -
MLCL (2-16:1, 3-16:1, 4-18:1):PC (1-18:1, 2-18:1) acyltransferase, mitochondrial membrane | cardiolipin (1-18:1, 2-16:1, 3-16:1, 4-18:1) + 1-acylglycerophosphocholine (18:1) -> monolysocardiolipin (2-16:1, 3-16:1, 4-18:1) + phosphatidylcholine (1-18:1, 2-18:1) | mitochondrial membrane | - | TAZ1 [YPR140W] | -
MLCL (2-16:1, 3-16:0, 4-16:1):PC (1-18:1, 2-18:1) acyltransferase, mitochondrial membrane | monolysocardiolipin (2-16:1, 3-16:0, 4-16:1) + phosphatidylcholine (1-18:1, 2-18:1) -> cardiolipin (1-18:1, 2-16:1, 3-16:0, 4-16:1) + 1-acylglycerophosphocholine (18:1) | mitochondrial membrane | - | TAZ1 [YPR140W] | -
CL (1-18:1, 2-16:1, 3-16:0, 4-16:1) phospholipase (3-position), mitochondrial membrane | H2O + cardiolipin (1-18:1, 2-16:1, 3-16:0, 4-16:1) -> H+ + palmitate + monolysocardiolipin (1-18:1, 2-16:1, 4-16:1) | mitochondrial membrane | - | CLD1 [YGR110W] | -
MLCL (1-18:1, 2-16:1, 4-16:1):PC (1-16:0, 2-16:1) acyltransferase, mitochondrial membrane | monolysocardiolipin (1-18:1, 2-16:1, 4-16:1) + phosphatidylcholine (1-16:0, 2-16:1) -> cardiolipin (1-18:1, 2-16:1, 3-16:1, 4-16:1) + 1-acylglycerophosphocholine (16:0) | mitochondrial membrane | - | TAZ1 [YPR140W] | -
MLCL (2-16:1, 3-16:1, 4-16:1):PC (1-16:0, 2-18:1) acyltransferase, mitochondrial membrane | cardiolipin (1-18:1, 2-16:1, 3-16:1, 4-16:1) + 1-acylglycerophosphocholine (16:0) -> monolysocardiolipin (2-16:1, 3-16:1, 4-16:1) + phosphatidylcholine (1-16:0, 2-18:1) | mitochondrial membrane | - | TAZ1 [YPR140W] | -